Sphingolipid metabolism - Yersinia pestis KIM10+ (biovar Mediaevalis)
KEGG pathway ypk00600
Organism: Yersinia pestis KIM10+ (biovar Mediaevalis) (Prokaryotes > Bacteria > Enterobacteria > Yersinia)
Genes are placed on KEGG's reference pathway by orthology. The organism may not use every step.
Class: Metabolism > Lipid metabolism

## Reactions
- Digalactosylceramide => Galactosylceramide. Digalactosylceramide + H2O <=> Galactosylceramide + D-Galactose (R04019, EC 3.2.1.22). Catalysed by alpha-galactosidase: y2582.
- Sulfatide => Galactosylceramide. Sulfatide + H2O <=> Galactosylceramide + Sulfate (R04856, EC 3.1.6.1). Catalysed by arylsulfatase: y3227.
- Lactosylceramide => Glucosylceramide. Lactosylceramide + H2O <=> Glucosylceramide + D-Galactose (R03355, EC 3.2.1.23). Catalysed by beta-galactosidase: lacZ (y1817).
- alpha-D-Galactosyl-(1->4)-beta-D-galactosyl-(1->4)-beta-D-glucosyl-(1<->1)-ceramide => Lactosylceramide. alpha-D-Galactosyl-(1->4)-beta-D-galactosyl-(1->4)-beta-D-glucosyl-(1<->1)-ceramide + H2O <=> D-Galactose + Lactosylceramide (R03618, EC 3.2.1.22). Catalysed by alpha-galactosidase: y2582.

## Compounds on the reference map, across all species
L-Serine; Palmitoyl-CoA; N-Acylsphingosine; Sphingosine; Ethanolamine phosphate; Sphingomyelin; Sphinganine; Sphinganine 1-phosphate; Glucosylceramide; Lactosylceramide; Psychosine; Galactosylceramide; 3-Dehydrosphinganine; Ceramide 1-phosphate; D-Glucosylsphingosine; Globoside; Lactosylceramide sulfate; Sphingosyl-phosphocholine; GM3; alpha-D-Galactosyl-(1->4)-beta-D-galactosyl-(1->4)-beta-D-glucosyl-(1<->1)-ceramide; N-Acetyl-D-galactosaminyl-(N-acetylneuraminyl)-D-galactosyl-D-glucosylceramide; D-Galactosyl-N-acetyl-D-galactosaminyl-(N-acetylneuraminyl)-D-galactosyl-D-glucosylceramide; Ceramide 2-aminoethylphosphonate; Ceramide phosphoethanolamine; Sphingosine 1-phosphate; Sulfatide; Digalactosylceramide; Digalactosylceramide sulfate; GM4; GA2; GA1; Dihydroceramide; Phytosphingosine; Phytoceramide; Gangliotriaosylceramide-II3 sulfate

## Related pathways
- Glycine, serine and threonine metabolism
